ammonia assimilation cycle III in an organism or community that the file does not name
Subsystem of filtered-Reactions.tbl (DriesClose/Validation-PaRMMoSaHN), a genome-scale metabolic model of an organism or community that the file does not name. It holds 5 reactions and 3 genes.

- H2O + D-Glutamine -> NH3 + D-Glutamate in the cytosol. D-Glutamine amidohydrolase (EC 3.5.1.38, 3.5.1.2), encoded by EGBHEG_11540 and EGBHEG_20295.
- NH3 + ATP + Undecaprenyl-diphospho-N-acetylmuramoyl-(N-acetylglucosamine)-L-alanyl-D-glutamyl-L-lysyl-D-alanyl-D-alanine -> Phosphate + H+ + ADP + Undecaprenyl-diphospho-N-acetylmuramoyl-(N-acetylglucosamine)-L-alanyl-D-glutaminyl-L-lysyl-D-alanyl-D-alanine in the cytosol. glutamine synthetase, putative (EC 6.3.1.2), encoded by EGBHEG_10360.
- NH3 + ATP + Undecaprenyl-diphospho-N-acetylmuramoyl--N-acetylglucosamine-L-ala-D-glu-meso-2-6-diaminopimeloyl-D-ala-D-ala -> Phosphate + H+ + ADP + Undecaprenyl-diphospho-N-acetylmuramoyl-(N-acetylglucosamine)-L-alanyl-D-glutaminyl-meso-2,6-diaminopimeloyl-D-alanyl-D-alanine in the cytosol. glutamine synthetase, putative (EC 6.3.1.2), encoded by EGBHEG_10360.
- NH3 + ATP + L-Glutamate -> Phosphate + H+ + ADP + L-Glutamine in the cytosol. L-Glutamate:ammonia ligase (ADP-forming) (EC 6.3.1.2), encoded by EGBHEG_10360.
- H2O + L-Glutamine -> NH3 + L-Glutamate in the cytosol. L-Glutamine amidohydrolase (EC 3.5.1.38, 3.5.1.2), encoded by EGBHEG_11540 and EGBHEG_20295.